One subsystem of 2016_02_25_model (marichards/methanococcus), a genome-scale metabolic model of an organism or community that the file does not name: 9 reactions and 6 genes.

reaction | equation | compartment | EC | gene rule | PMID
quinolinate synthase | Iminoaspartate + Glycerone-phosphate -> H+ + 2 H2O + Phosphate + Quinolinate | cytosol | 2.5.1.72 | mmp1242 | -
Nicotinate-nucleotide:pyrophosphate phosphoribosyltransferase | 2 H+ + Quinolinate + PRPP -> CO2 + PPi + Nicotinate ribonucleotide | cytosol | 2.4.2.19 | mmp0877 | -
ATP:nicotinamide-nucleotide adenylyltransferase | ATP + Nicotinate ribonucleotide -> PPi + Deamido-NAD | cytosol | 2.7.7.1, 2.7.7.18 | - | -
Deamino-NAD+:ammonia ligase (AMP-forming) | ATP + NH3 + Deamido-NAD -> NAD + PPi + AMP | cytosol | 6.3.1.5 | mmp1349 | -
NAD kinase (dTTP) | NAD + TTP <-> NADP + dTDP | cytosol | 2.7.1.23 | mmp1489 | -
ADPribose ribophosphohydrolase | H2O + ADPribose -> ribose-5-phosphate + AMP | cytosol | 3.6.1.13 | mmp0339 | -
ATP:nicotinamide-nucleotide adenylyltransferase | ATP + Nicotinamide ribonucleotide <-> NAD + PPi | cytosol | 2.7.7.1, 2.7.7.18 | mmp1578 | -
ATP:NAD+ 2'-phosphotransferase | NAD + ATP <-> NADP + ADP | cytosol | 2.7.1.23 | mmp1489 | -
Nicotinate D-ribonucleotide:pyrophosphate phosphoribosyltransferase | H+ + Niacin + PRPP -> PPi + Nicotinate ribonucleotide | cytosol | 2.4.2.11 | - | -

Genes: mmp1242, mmp1489, mmp1349, mmp0339, mmp1578, mmp0877

Subsystem: NAD/NADP Cofactor Biosynthesis